Cell Envelope Biosynthesis in an organism or community that the file does not name
Subsystem of GCF_001424045 (apachecolab/GEM-Generation-Pipeline), a genome-scale metabolic model of an organism or community that the file does not name. It holds 48 reactions and 37 genes.
The model file names no subsystems; reactions are grouped by the subsystem or pathway that their identifiers have in BiGG, VMH, KEGG or MetaCyc, so a group may be only a fragment of its pathway.

- (R)-3-Hydroxyoctanoyl-[acyl-carrier protein] -> H2O + Trans-Oct-2-enoyl-[acyl-carrier protein] in the cytosol. 3-hydroxyacyl-[acyl-carrier-protein] dehydratase (n-C8:0) (EC 2.3.1.-, 2.3.1.85, 2.3.1.86, 4.2.1.58, 4.2.1.59, 4.2.1.61), encoded by WP_062592718.1 or WP_062592869.1 or WP_062595396.1. KEGG R04537; MetaNetX MNXR94888.
- H+ + NADH + Trans-Oct-2-enoyl-[acyl-carrier protein] -> NAD+ + Octanoyl-ACP (n-C8:0ACP) in the cytosol. Enoyl-[acyl-carrier-protein] reductase (NADH) (n-C8:0) (EC 2.3.1.-), encoded by WP_062469489.1 or WP_062595398.1. MetaNetX MNXR97867.
- H2O + Octanoyl-ACP (n-C8:0ACP) -> Acyl carrier protein + H+ + Octanoate (n-C8:0) in the cytosol. Fatty-acyl-ACP hydrolase (EC 3.1.2.21), no gene assigned. MetaNetX MNXR99125.
- Acyl carrier protein + ATP + Tetradecenoate (n-C14:1) -> AMP + Diphosphate + Cis-tetradec-7-enoyl-[acyl-carrier protein] (n-C14:1) in the cytosol. Acyl-[acyl-carrier-protein] synthetase  (n-C14:1) (EC 6.2.1.20), encoded by WP_062468856.1. MetaNetX MNXR95141.
- Acyl carrier protein + ATP + Hexadecenoate (n-C16:1) -> AMP + Cis-hexadec-9-enoyl-[acyl-carrier protein] (n-C16:1) + Diphosphate in the cytosol. Acyl-[acyl-carrier-protein] synthetase  (n-C16:1), encoded by WP_062468856.1. MetaNetX MNXR95143.
- Acyl carrier protein + ATP + Dodecanoate (n-C12:0) -> AMP + Dodecanoyl-ACP (n-C12:0ACP) + Diphosphate in the cytosol. Acyl-[acyl-carrier-protein] synthetase  (n-C12:0) (EC 6.2.1.), encoded by WP_062468856.1. MetaNetX MNXR95146.
- Acyl carrier protein + ATP + Octanoate (n-C8:0) -> AMP + Octanoyl-ACP (n-C8:0ACP) + Diphosphate in the cytosol. Acyl-[acyl-carrier-protein] synthetase  (n-C8:0) (EC 6.2.1.), encoded by WP_062468856.1. MetaNetX MNXR95148.
- H+ + NADPH + Trans-Oct-2-enoyl-[acyl-carrier protein] -> NADP+ + Octanoyl-ACP (n-C8:0ACP) in the cytosol. Enoyl-[acyl-carrier-protein] reductase (NADPH) (n-C8:0) (EC 2.3.1.86), encoded by WP_062469489.1 or WP_062595398.1. MetaNetX MNXR97868.
- 2 D-Alanine + ATP <-> ADP + D-Alanyl-D-alanine + H+ + Phosphate in the cytosol. D-alanine-D-alanine ligase (reversible) (EC 6.3.2.4), encoded by WP_062593362.1. Rhea 11224, 11225; KEGG R01150; MetaNetX MNXR95678.
- D-Alanyl-D-alanine + ATP + UDP-N-acetylmuramoyl-L-alanyl-D-gamma-glutamyl-meso-2,6-diaminopimelate -> ADP + H+ + Phosphate + UDP-N-acetylmuramoyl-L-alanyl-D-glutamyl-meso-2,6-diaminopimeloyl-D-alanyl-D-alanine in the cytosol. UDP-N-acetylmuramoyl-L-alanyl-D-glutamyl-meso-2,6-diaminopimeloyl-D-alanyl-D-alanine synthetase (EC 6.3.2.10), encoded by WP_062592461.1. MetaNetX MNXR105094.
- Undecaprenyl phosphate + UDP-N-acetylmuramoyl-L-alanyl-D-glutamyl-meso-2,6-diaminopimeloyl-D-alanyl-D-alanine -> Undecaprenyl-diphospho-N-acetylmuramoyl-L-alanyl-D-glutamyl-meso-2,6-diaminopimeloyl-D-alanyl-D-alanine + UMP in the cytosol. Phospho-N-acetylmuramoyl-pentapeptide-transferase (meso-2,6-diaminopimelate) (EC 2.7.8.13), encoded by WP_062592463.1. MetaNetX MNXR102373.
- UDP-N-acetyl-D-glucosamine + Undecaprenyl-diphospho-N-acetylmuramoyl-L-alanyl-D-glutamyl-meso-2,6-diaminopimeloyl-D-alanyl-D-alanine -> H+ + Undecaprenyl-diphospho-N-acetylmuramoyl-(N-acetylglucosamine)-L-ala-D-glu-meso-2,6-diaminopimeloyl-D-ala-D-ala + UDP in the cytosol. UDP-N-acetylglucosamine-N-acetylmuramyl-(pentapeptide)pyrophosphoryl-undecaprenol N-acetylglucosamine transferase (EC 2.4.1.227), encoded by WP_062592468.1. Rhea 31227, 31228; KEGG R05032, R06174; MetaNetX MNXR139325.
- ATP [cytosol] + CoA [cytosol] + Decanoate (n-C10:0) [periplasm] + H+ [periplasm] -> AMP [cytosol] + Decanoyl-CoA (n-C10:0CoA) [cytosol] + H+ [cytosol] + Diphosphate [cytosol]. Fatty-acid-CoA ligase (decanoate transport via vectoral Co-A coupling), encoded by WP_062595208.1 or WP_062595654.1 or WP_062596802.1 or WP_062596813.1. MetaNetX MNXR99142.
- Decanoyl-CoA (n-C10:0CoA) + H2O -> CoA + Decanoate (n-C10:0) + H+ in the cytosol. Fatty-acid-CoA thioesterase (decanoate) (EC 3.1.2.2), encoded by WP_062596294.1. MetaNetX MNXR99127.
- ATP [cytosol] + CoA [cytosol] + Dodecanoate (n-C12:0) [periplasm] + H+ [periplasm] -> AMP [cytosol] + Dodecanoyl-CoA (n-C12:0CoA) [cytosol] + H+ [cytosol] + Diphosphate [cytosol]. Fatty-acid-CoA ligase (dodecanoate transport via vectoral Co-A coupling), encoded by WP_062595208.1 or WP_062595654.1 or WP_062596802.1 or WP_062596813.1. MetaNetX MNXR99144.
- Dodecanoyl-CoA (n-C12:0CoA) + H2O -> CoA + Dodecanoate (n-C12:0) + H+ in the cytosol. Fatty-acid-CoA thioesterase (dodecanoate) (EC 3.1.2.2), encoded by WP_062596294.1. MetaNetX MNXR99128.
- ATP [cytosol] + CoA [cytosol] + H+ [periplasm] + Tetradecanoate (n-C14:0) [periplasm] -> AMP [cytosol] + H+ [cytosol] + Diphosphate [cytosol] + Tetradecanoyl-CoA (n-C14:0CoA) [cytosol]. Fatty-acid-CoA ligase (tetradecanoate transport via vectoral Co-A coupling), encoded by WP_062595208.1 or WP_062595654.1 or WP_062596802.1 or WP_062596813.1. MetaNetX MNXR99147.
- H2O + Tetradecanoyl-CoA (n-C14:0CoA) -> CoA + H+ + Tetradecanoate (n-C14:0) in the cytosol. Fatty-acid-CoA thioesterase (tetradecanoate) (EC 3.1.2.2), encoded by WP_062596294.1 or WP_210168568.1. MetaNetX MNXR99129.
- ATP [cytosol] + CoA [cytosol] + H+ [periplasm] + Tetradecenoate (n-C14:1) [periplasm] -> AMP [cytosol] + H+ [cytosol] + Diphosphate [cytosol] + Tetradecenoyl-CoA (n-C14:1CoA) [cytosol]. Fatty-acid-CoA ligase (tetradecenoate transport via vectoral Co-A coupling), encoded by WP_062595208.1 or WP_062595654.1 or WP_062596802.1 or WP_062596813.1. MetaNetX MNXR99149.
- H2O + Tetradecenoyl-CoA (n-C14:1CoA) -> CoA + H+ + Tetradecenoate (n-C14:1) in the cytosol. Fatty-acid-CoA thioesterase (tetradecenoate), encoded by WP_062596294.1. MetaNetX MNXR99130.
- ATP [cytosol] + CoA [cytosol] + H+ [periplasm] + Hexadecanoate (n-C16:0) [periplasm] -> AMP [cytosol] + H+ [cytosol] + Palmitoyl-CoA (n-C16:0CoA) [cytosol] + Diphosphate [cytosol]. Fatty-acid-CoA ligase (hexadecanoate transport via vectoral Co-A coupling), encoded by WP_062595208.1 or WP_062595654.1 or WP_062596802.1 or WP_062596813.1. Rhea 51716, 51717; MetaNetX MNXR99155.
- H2O + Palmitoyl-CoA (n-C16:0CoA) -> CoA + H+ + Hexadecanoate (n-C16:0) in the cytosol. Fatty-acid-CoA thioesterase (hexadecanoate) (EC 3.1.2.2, 3.1.2.22), encoded by WP_062596294.1 or WP_210168568.1. Rhea 16645, 16646; KEGG R01274; MetaNetX MNXR99131.
- ATP [cytosol] + CoA [cytosol] + H+ [periplasm] + Hexadecenoate (n-C16:1) [periplasm] -> AMP [cytosol] + H+ [cytosol] + Hexadecenoyl-CoA (n-C16:1CoA) [cytosol] + Diphosphate [cytosol]. Fatty-acid-CoA ligase (hexadecenoate transport via vectoral Co-A coupling), encoded by WP_062595208.1 or WP_062595654.1 or WP_062596802.1 or WP_062596813.1. MetaNetX MNXR99158.
- H2O + Hexadecenoyl-CoA (n-C16:1CoA) -> CoA + H+ + Hexadecenoate (n-C16:1) in the cytosol. Fatty-acid-CoA thioesterase (hexadecenoate), encoded by WP_062596294.1 or WP_210168568.1. MetaNetX MNXR99132.
- ATP [cytosol] + CoA [cytosol] + H+ [periplasm] + Octadecanoate (n-C18:0) [periplasm] -> AMP [cytosol] + H+ [cytosol] + Diphosphate [cytosol] + Stearoyl-CoA (n-C18:0CoA) [cytosol]. Fatty-acid-CoA ligase (octadecanoate transport via vectoral Co-A coupling), encoded by WP_062595208.1 or WP_062595654.1 or WP_062596802.1 or WP_062596813.1. Rhea 51720, 51721; MetaNetX MNXR99167.
- H2O + Stearoyl-CoA (n-C18:0CoA) -> CoA + H+ + Octadecanoate (n-C18:0) in the cytosol. Fatty-acid-CoA thioesterase (octadecanoate) (EC 3.1.2.2), encoded by WP_062596294.1. Rhea 30139, 30140; KEGG R08174; MetaNetX MNXR99133.
- ATP [cytosol] + CoA [cytosol] + H+ [periplasm] + Octadecenoate (n-C18:1) [periplasm] -> AMP [cytosol] + H+ [cytosol] + Octadecenoyl-CoA (n-C18:1CoA) [cytosol] + Diphosphate [cytosol]. Fatty-acid-CoA ligase (octadecenoate transport via vectoral Co-A coupling), encoded by WP_062595208.1 or WP_062595654.1 or WP_062596802.1 or WP_062596813.1. MetaNetX MNXR99173.
- H2O + Octadecenoyl-CoA (n-C18:1CoA) -> CoA + H+ + Octadecenoate (n-C18:1) in the cytosol. Fatty-acid-CoA thioesterase (octadecenoate), encoded by WP_062596294.1. MetaNetX MNXR99134.
- ATP [cytosol] + CoA [cytosol] + H+ [periplasm] + Hexanoate (n-C6:0) [periplasm] -> AMP [cytosol] + H+ [cytosol] + Hexanoyl-CoA (n-C6:0CoA) [cytosol] + Diphosphate [cytosol]. Fatty-acid-CoA ligase (hexanoate transport via vectoral Co-A coupling), encoded by WP_062595208.1 or WP_062595654.1 or WP_062596802.1 or WP_062596813.1. MetaNetX MNXR99204.
- H2O + Hexanoyl-CoA (n-C6:0CoA) -> CoA + H+ + Hexanoate (n-C6:0) in the cytosol. Fatty-acid-CoA thioesterase (hexanoate), encoded by WP_062596294.1. MetaNetX MNXR99139.
- ATP [cytosol] + CoA [cytosol] + H+ [periplasm] + Octanoate (n-C8:0) [periplasm] -> AMP [cytosol] + H+ [cytosol] + Octanoyl-CoA (n-C8:0CoA) [cytosol] + Diphosphate [cytosol]. Fatty-acid-CoA ligase (octanoate transport via vectoral Co-A coupling), encoded by WP_062595208.1 or WP_062595654.1 or WP_062596802.1 or WP_062596813.1. Rhea 51824, 51825; MetaNetX MNXR99206.
- H2O + Octanoyl-CoA (n-C8:0CoA) -> CoA + H+ + Octanoate (n-C8:0) in the cytosol. Fatty-acid-CoA thioesterase (octanoate), encoded by WP_062596294.1. Rhea 30143, 30144; MetaNetX MNXR99140.
- Acetyl-CoA + D-Glucosamine 1-phosphate -> N-Acetyl-D-glucosamine 1-phosphate + CoA + H+ in the cytosol. Glucosamine-1-phosphate N-acetyltransferase (EC 2.3.1.157, 2.3.1.4), encoded by WP_062593117.1. MetaNetX MNXR99841.
- N-Acetyl-D-glucosamine 1-phosphate + H+ + UTP -> Diphosphate + UDP-N-acetyl-D-glucosamine in the cytosol. UDP-N-acetylglucosamine diphosphorylase (EC 2.7.7.23), encoded by WP_062593117.1. MetaNetX MNXR105033.
- Phosphoenolpyruvate + UDP-N-acetyl-D-glucosamine -> Phosphate + UDP-N-acetyl-3-O-(1-carboxyvinyl)-D-glucosamine in the cytosol. UDP-N-acetylglucosamine 1-carboxyvinyltransferase (EC 2.5.1.7), encoded by WP_062595126.1. Rhea 18681, 18682; KEGG R00660; MetaNetX MNXR105032.
- H+ + NADPH + UDP-N-acetyl-3-O-(1-carboxyvinyl)-D-glucosamine -> NADP+ + UDP-N-acetylmuramate in the cytosol. UDP-N-acetylenolpyruvoylglucosamine reductase (EC 1.3.1.98), encoded by WP_062592472.1 or WP_062596934.1. Rhea 12248, 12249; KEGG R03192; MetaNetX MNXR141027.
- L-Alanine + ATP + UDP-N-acetylmuramate -> ADP + H+ + Phosphate + UDP-N-acetylmuramoyl-L-alanine in the cytosol. UDP-N-acetylmuramoyl-L-alanine synthetase (EC 6.3.2.8), encoded by WP_062592470.1. Rhea 23372, 23373; KEGG R03193; MetaNetX MNXR141024.
- ATP + D-Glutamate + UDP-N-acetylmuramoyl-L-alanine -> ADP + H+ + Phosphate + UDP-N-acetylmuramoyl-L-alanyl-D-glutamate in the cytosol. UDP-N-acetylmuramoyl-L-alanyl-D-glutamate synthetase (EC 6.3.2.9), encoded by WP_062592465.1. Rhea 16429, 16430; KEGG R02783; MetaNetX MNXR105038.
- Meso-2,6-Diaminoheptanedioate + ATP + UDP-N-acetylmuramoyl-L-alanyl-D-glutamate -> ADP + H+ + Phosphate + UDP-N-acetylmuramoyl-L-alanyl-D-gamma-glutamyl-meso-2,6-diaminopimelate in the cytosol. UDP-N-acetylmuramoyl-L-alanyl-D-glutamyl-meso-2,6-diaminopimelate synthetase (EC 6.3.2.13), encoded by WP_082476862.1. MetaNetX MNXR105013.
- D-Glucose 1-phosphate + H+ + UTP -> Diphosphate + UDPglucose in the cytosol. UTP-glucose-1-phosphate uridylyltransferase (irreversible) (EC 2.7.7.64, 2.7.7.9), encoded by WP_062595853.1. Rhea 19889, 19890; KEGG R00289; MetaNetX MNXR143121.
- D-Fructose 6-phosphate + L-Glutamine -> D-Glucosamine 6-phosphate + L-Glutamate in the cytosol. Glutamine-fructose-6-phosphate transaminase (EC 2.6.1.16), encoded by WP_062593119.1 or WP_062595531.1. MetaNetX MNXR100107.
- D-Glucosamine 1-phosphate <-> D-Glucosamine 6-phosphate in the cytosol. Phosphoglucosamine mutase (EC 5.4.2.10), encoded by WP_062595764.1. Rhea 23424, 23425; KEGG R02060; MetaNetX MNXR102526.
- D-Glutamate <-> L-Glutamate in the cytosol. Glutamate racemase (EC 5.1.1.3), encoded by WP_062591679.1 or WP_082476900.1. Rhea 12813, 12814; KEGG R00260; MetaNetX MNXR100288.
- H2O + 1D-myo-Inositol 1-phosphate -> Myo-Inositol + Phosphate in the cytosol. Myo-inositol 1-phosphatase (EC 3.1.3.25), encoded by WP_062591819.1 or WP_062595803.1 or WP_062595862.1 or WP_062596940.1. Rhea 27670, 27671; KEGG R01185; MetaNetX MNXR101570.
- H2O + Undecaprenyl diphosphate -> H+ + Phosphate + Undecaprenyl phosphate in the cytosol. Undecaprenyl-diphosphatase, encoded by WP_062595322.1. Rhea 17069, 17070; MetaNetX MNXR105042.
- Undecaprenyl phosphate [extracellular space] -> Undecaprenyl phosphate [cytosol]. Undecaprenyl phosphate transport (external to cytoplasm), no gene assigned. MetaNetX MNXR105045.
- GDP-D-mannose + H2O -> GMP + 2 H+ + D-Mannose 1-phosphate in the cytosol. GDP-mannose phyrophosphatase (EC 3.6.1.-, 3.6.1.21), encoded by WP_062594883.1. Rhea 27978, 27979; KEGG R00881; MetaNetX MNXR100092.
- GDP + H+ + D-Mannose 1-phosphate -> GDP-D-mannose + Phosphate in the cytosol. Mannose-1-phosphate guanylyltransferase (GDP) (EC 2.7.7.22), encoded by WP_062593685.1 or WP_062596305.1. Rhea 12905, 12906; KEGG R00883; MetaNetX MNXR101376.

Genes: WP_062592718.1, WP_062592869.1, WP_062595396.1, WP_062468856.1, WP_062593362.1, WP_062469489.1, WP_062595398.1, WP_062596294.1, WP_210168568.1, WP_062595208.1, WP_062595654.1, WP_062596802.1, WP_062596813.1, WP_062593117.1, WP_062595853.1, WP_062594883.1, WP_062593119.1, WP_062595531.1, WP_062591679.1, WP_082476900.1, WP_062593685.1, WP_062596305.1, WP_062591819.1, WP_062595803.1, WP_062595862.1, WP_062596940.1, WP_062592463.1, WP_062595764.1, WP_082476862.1, WP_062595126.1, WP_062592468.1, WP_062592465.1, WP_062592470.1, WP_062592472.1, WP_062596934.1, WP_062595322.1, WP_062592461.1